SRR22360834_bin.7 (ParkinsonLab/Chicken_microbiome): salinosporamide A biosynthesis
Organism: an organism or community that the file does not name
3 reactions and 1 gene.

1. Deoxyguanosine:orthophosphate ribosyltransferase, EC 2.4.2.2, 2.4.2.4
   Phosphate + Deoxyguanosine ⇌ deoxyribose-1-phosphate + Guanine  (cytosol)
   Genes: k141_51206_2888_4093

2. deoxyuridine:orthophosphate 2-deoxy-D-ribosyltransferase, EC 2.4.2.2, 2.4.2.4
   Phosphate + Deoxyuridine ⇌ Uracil + deoxyribose-1-phosphate  (cytosol)
   Genes: k141_51206_2888_4093

3. Deoxyinosine:orthophosphate ribosyltransferase, EC 2.4.2.2, 2.4.2.4
   Phosphate + Deoxyinosine ⇌ deoxyribose-1-phosphate + HYXN  (cytosol)
   Genes: k141_51206_2888_4093